# Sulfur cycle - Pseudomonas kribbensis
KEGG pathway pke01320
Organism: Pseudomonas kribbensis (Prokaryotes > Bacteria > other Gammaproteobacteria > Pseudomonas)
Derived from the reference map by orthology, which does not show that the pathway is active here.
Only part of this genome's gene assignments is listed here.
Class: Pathway map

[Assimilatory sulfate reduction, sulfate => H2S (module M00176, complete in this genome)]
(1) Sulfate => Adenylyl sulfate. ATP + Sulfate <=> Diphosphate + Adenylyl sulfate (R00529, EC 2.7.7.4). Catalysed by bifunctional enzyme CysN/CysC: DLD99_04780; sulfate adenylyltransferase subunit 2: DLD99_04775.
(2) Adenylyl sulfate => 3'-Phosphoadenylyl sulfate. ATP + Adenylyl sulfate <=> ADP + 3'-Phosphoadenylyl sulfate (R00509, EC 2.7.1.25). Catalysed by adenylylsulfate kinase: cysC (DLD99_00830), cysC (DLD99_02720); bifunctional enzyme CysN/CysC: DLD99_04780.
(3) 3'-Phosphoadenylyl sulfate => Sulfite. Thioredoxin + 3'-Phosphoadenylyl sulfate <=> Thioredoxin disulfide + Sulfite + Adenosine 3',5'-bisphosphate (R02021, EC 1.8.4.8). Catalysed by phosphoadenosine phosphosulfate reductase: DLD99_09625.
(4) Sulfite => Hydrogen sulfide. Hydrogen sulfide + 3 NADP+ + 3 H2O <=> Sulfite + 3 NADPH + 3 H+ (R00858, EC 1.8.1.2). Catalysed by sulfite reductase (NADPH) flavoprotein alpha-component: DLD99_04365; sulfite reductase (NADPH) hemoprotein beta-component: DLD99_13215, DLD99_15720.

[Further reactions]
  Hydrogen sulfide => Sulfur. Hydrogen sulfide + 2 Ferricytochrome c <=> Sulfur + 2 Ferrocytochrome c + 2 H+ (R09499, EC 1.8.2.3). Catalysed by sulfide dehydrogenase [flavocytochrome c] flavoprotein chain: DLD99_13450.
  Hydrogen sulfide => L-Cysteine. O-Acetyl-L-serine + Hydrogen sulfide <=> L-Cysteine + Acetate (R00897, EC 2.5.1.47). Catalysed by cysteine synthase: cysK (DLD99_07810).

[Modules complete in this genome]
  Cysteine biosynthesis, serine => cysteine (M00021)
  Assimilatory sulfate reduction, sulfate => H2S (M00176)
